Thiamine metabolism in Sellimonas intestinalis
Subsystem of 1653434.0 (lanl/friendlyNets), a genome-scale metabolic model of Sellimonas intestinalis. It holds 8 reactions and 6 genes.
The model file names no subsystems; reactions are grouped by the subsystem or pathway that their identifiers have in BiGG, VMH, KEGG or MetaCyc, so a group may be only a fragment of its pathway.

1. ATP:4-amino-5-hydroxymethyl-2-methylpyrimidine 5-phosphotransferase, EC 2.7.1.49
   Toxopyrimidine + ATP -> 4-Amino-5-phosphomethyl-2-methylpyrimidine + ADP + H+  (cytosol)
   Genes: UOX62424.1

2. ATP:4-amino-2-methyl-5-phosphomethylpyrimidine phosphotransferase, EC 2.7.4.7
   ATP + H+ + 4-Amino-5-phosphomethyl-2-methylpyrimidine -> ADP + 4-Amino-2-methyl-5-diphosphomethylpyrimidine  (cytosol)
   Genes: UOX62424.1

3. 2-methyl-4-amino-5-hydroxymethylpyrimidine-diphosphate:4-methyl-5-(2-phosphoethyl)-thiazole 2-methyl-4-aminopyridine-5-methenyltransferase, EC 2.5.1.3
   4-Methyl-5--2-phosphoethyl-thiazole + 4-Amino-2-methyl-5-diphosphomethylpyrimidine -> Thiamine phosphate + PPi  (cytosol)
   Genes: UOX62426.1

4. ATP:thiamin-phosphate phosphotransferase, EC 2.7.4.16
   ATP + H+ + Thiamine phosphate -> ADP + TPP  (cytosol)
   Genes: UOX62910.1

5. thiamine-phosphate diphosphorylase, EC 2.5.1.3
   2-(2-Carboxy-4-methylthiazol-5-yl)ethyl phosphate + 2 H+ + 4-Amino-2-methyl-5-diphosphomethylpyrimidine -> CO2 + PPi + Thiamine phosphate  (cytosol)
   Genes: UOX62426.1

6. ATP:thiamine diphosphotransferase, EC 2.7.6.2
   ATP + Thiamin -> TPP + AMP + H+  (cytosol)
   Genes: UOX61170.1

7. 1-Deoxy-D-xylulose-5-phosphate pyruvate-lyase (carboxylating), EC 2.2.1.7
   Pyruvate + H+ + Glyceraldehyde3-phosphate -> CO2 + 1-deoxy-D-xylulose5-phosphate  (cytosol)
   Genes: UOX62169.1

8. ATP:4-methyl-5-(2-hydroxyethyl)-thiazole 2-phosphotransferase, EC 2.7.1.50
   4-Methyl-5--2-hydroxyethyl-thiazole + ATP -> ADP + H+ + 4-Methyl-5--2-phosphoethyl-thiazole  (cytosol)
   Genes: UOX64043.1